# Nitrogen metabolism - Wolbachia endosymbiont of Dipetalonema caudispina
KEGG pathway weu00910
Organism: Wolbachia endosymbiont of Dipetalonema caudispina (Prokaryotes > Bacteria > Alphaproteobacteria > Wolbachia)
Genes are placed on KEGG's reference pathway by orthology. The organism may not use every step.
Class: Metabolism > Energy metabolism

[Reactions]
Ammonia => L-Glutamine. ATP + L-Glutamate + Ammonia <=> ADP + Orthophosphate + L-Glutamine (R00253, EC 6.3.1.2). Catalysed by glutamine synthetase: GOY14_01730.
L-Glutamate <=> Ammonia. L-Glutamate + NAD+ + H2O <=> 2-Oxoglutarate + Ammonia + NADH + H+ (R00243, EC 1.4.1.2). Catalysed by glutamate dehydrogenase: GOY14_01385.
